KBase model GCF_000013885.1: Folate biosynthesis
Organism: Nitrobacter hamburgensis X14
13 reactions and 7 genes.
The model file names no subsystems; reactions are grouped by the subsystem or pathway that their identifiers have in BiGG, VMH, KEGG or MetaCyc, so a group may be only a fragment of its pathway.

1. chorismate:L-glutamine aminotransferase (rxn01257_c0), EC 2.6.1.85
   L-Glutamine + Chorismate <-> L-Glutamate + ADC  (cytosol)
   Genes: NHAM_RS05325 or NHAM_RS16590 or NHAM_RS05325
   KEGG R01716

2. 7,8-dihydropteroate:L-glutamate ligase (ADP-forming) (rxn01603_c0), EC 6.3.2.12, 6.3.2.17
   ATP + L-Glutamate + Dihydropteroate -> ADP + Phosphate + H+ + Dihydrofolate  (cytosol)
   Genes: NHAM_RS00295
   KEGG R02237

3. Tetrahydrofolate:L-glutamate gamma-ligase (ADP-forming) (rxn00689_c0), EC 6.3.2.17
   ATP + L-Glutamate + Tetrahydrofolate -> ADP + Phosphate + H+ + THF-L-glutamate  (cytosol)
   Genes: NHAM_RS00295
   KEGG R00942

4. 4-amino-4-deoxychorismate pyruvate-lyase (rxn03841_c0), EC 4.1.3.38
   ADC -> Pyruvate + H+ + ABEE  (cytosol)
   KEGG R05553

5. 2-amino-4-hydroxy-6-hydroxymethyl-7,8-dihydropteridine-diphosphate:4-aminobenzoate 2-amino-4-hydroxydihydropteridine-6-methenyltransferase (rxn02201_c0), EC 2.5.1.15
   ABEE + 2-Amino-4-hydroxy-6-hydroxymethyl-7-8-dihydropteridinediphosphate -> PPi + H+ + Dihydropteroate  (cytosol)
   Genes: NHAM_RS13485
   KEGG R03067

6. 2-amino-4-hydroxy-6-hydroxymethyl-7,8-dihydropteridine:4-aminobenzoate 2-amino-4-hydroxydihydropteridine-6-methenyltransferase (rxn02200_c0), EC 2.5.1.15
   ABEE + 6-hydroxymethyl dihydropterin <-> H2O + Dihydropteroate  (cytosol)
   Genes: NHAM_RS13485
   KEGG R03066

7. GTP 8,9-hydrolase (rxn00302_c0), EC 3.5.4.16
   H2O + GTP -> Formamidopyrimidine nucleoside triphosphate  (cytosol)
   Genes: NHAM_RS08465
   KEGG R00428

8. formamidopyrimidine nucleoside triphosphate amidohydrolase (rxn03419_c0), EC 3.5.4.16
   H2O + Formamidopyrimidine nucleoside triphosphate <-> Formate + H+ + 2,5-Diaminopyrimidine nucleoside triphosphate  (cytosol)
   Genes: NHAM_RS08465
   KEGG R05046

9. 2,5-Diaminopyrimidine nucleoside triphosphate mutase (rxn03421_c0), EC 3.5.4.16
   2,5-Diaminopyrimidine nucleoside triphosphate <-> 2,5-Diamino-6-(5'-triphosphoryl-3',4'-trihydroxy-2'-oxopentyl)- amino-4-oxopyrimidine  (cytosol)
   Genes: NHAM_RS08465
   KEGG R05048

10. 2-Amino-4-hydroxy-6-(erythro-1,2,3-trihydroxypropyl) dihydropteridine triphosphate hydrolase (rxn03174_c0), EC 3.5.4.16
   2,5-Diamino-6-(5'-triphosphoryl-3',4'-trihydroxy-2'-oxopentyl)- amino-4-oxopyrimidine -> H2O + 7,8-Dihydroneopterin 3'-triphosphate  (cytosol)
   Genes: NHAM_RS08465
   KEGG R04639

11. 2-Amino-4-hydroxy-6-(erythro-1,2,3-trihydroxypropyl) dihydropteridine triphosphate phosphohydrolase (alkaline optimum) (rxn03167_c0), EC 3.1.3.1
   3 H2O + 7,8-Dihydroneopterin 3'-triphosphate -> 3 Phosphate + 3 H+ + Dihydroneopterin  (cytosol)
   KEGG R04620

12. 2-amino-4-hydroxy-6-(D-erythro-1,2,3-trihydroxypropyl)-7,8-dihydropteridine glycolaldehyde-lyase (rxn02504_c0), EC 4.1.2.25
   Dihydroneopterin <-> Glycolaldehyde + 6-hydroxymethyl dihydropterin  (cytosol)
   Genes: NHAM_RS13490
   KEGG R03504

13. ATP:2-amino-4-hydroxy-6-hydroxymethyl-7,8-dihydropteridine 6'-pyrophosphotransferase (rxn02503_c0), EC 2.7.6.3
   ATP + 6-hydroxymethyl dihydropterin <-> AMP + H+ + 2-Amino-4-hydroxy-6-hydroxymethyl-7-8-dihydropteridinediphosphate  (cytosol)
   Genes: NHAM_RS13495
   KEGG R03503